Naphthalene degradation in Actinoplanes friuliensis DSM 7358
Subsystem of KBase model GCF_000494755.1, a genome-scale metabolic model of Actinoplanes friuliensis DSM 7358. It holds 4 reactions and 7 genes.
The model file names no subsystems; reactions are grouped by the subsystem or pathway that their identifiers have in BiGG, VMH, KEGG or MetaCyc, so a group may be only a fragment of its pathway.

1. rxn04712 (rxn04712_c0), EC 4.1.99.-
   Fumarate + 2-Methylnaphthalene → Naphthyl-2-methyl-succinic acid  (cytosol)
   Genes: AFR_RS15625 and AFR_RS15295

2. salicylate,NADH:oxygen oxidoreductase (1-hydroxylating,decarboxylating) (rxn04724_c0), EC 1.14.13.1
   NADH + O2 + 2 H+ + 3-Methylsalicylate → H2O + NAD + CO2 + 3-Methylcatechol  (cytosol)
   Genes: AFR_RS23130 and AFR_RS22850 and AFR_RS07280 and AFR_RS13185 and AFR_RS37385

3. salicylate,NADH:oxygen oxidoreductase (1-hydroxylating,decarboxylating) (rxn04748_c0), EC 1.14.13.1
   NADH + O2 + 2 H+ + m-Cresotic acid → H2O + NAD + CO2 + 4-Methylcatechol  (cytosol)
   Genes: AFR_RS23130 and AFR_RS22850 and AFR_RS07280 and AFR_RS13185 and AFR_RS37385

4. salicylate,NADH:oxygen oxidoreductase (1-hydroxylating,decarboxylating) (rxn04745_c0), EC 1.14.13.1
   NADH + O2 + 2 H+ + 4-Hydroxymethylsalicylate → H2O + NAD + CO2 + 4-Hydroxymethylcatechol  (cytosol)
   Genes: AFR_RS23130 and AFR_RS22850 and AFR_RS07280 and AFR_RS13185 and AFR_RS37385